One subsystem of Burkholderiales bacterium 1_1_47 (cgj-tang/MAMBO_MCMC_run), a genome-scale metabolic model of Burkholderiales bacterium: 4 reactions and 2 genes.
The model file names no subsystems; reactions are grouped by the subsystem or pathway that their identifiers have in BiGG, VMH, KEGG or MetaCyc, so a group may be only a fragment of its pathway.

reaction | equation | compartment | EC | gene rule | PMID
GTP 7,8-8,9-dihydrolase Folate biosynthesis EC:3.5.4.16 | GTP + H2O -> Formamidopyrimidine nucleoside triphosphate | cytosol | 3.5.4.16 | 0000000.0.peg.809 | -
NADPH:6,7-dihydropteridine oxidoreductase Folate biosynthesis EC:1.5.1.34 | 6,7-dihydrobiopterin + H+ + NADPH -> NADP+ + 5,6,7,8-tetrahydrobiopterin | cytosol | 1.5.1.34 | 0000000.0.peg.602 | -
2-Amino-4-hydroxy-6-(erythro-1,2,3-trihydroxypropyl) dihydropteridine triphosphate 7,8-8,9-dihydrolase Folate biosynthesis EC:3.5.4.16 | 7,8-dihydroneopterin 3'-triphosphate(4-) + H2O -> 2,5-Diamino-6-(5-triphosphoryl-3,4-trihydroxy-2-oxopentyl)- amino-4-oxopyrimidine | cytosol | 3.5.4.16 | 0000000.0.peg.809 | -
GTP 7,8-8,9-dihydrolase Folate biosynthesis EC:3.5.4.16 | 2,5-Diaminopyrimidine nucleoside triphosphate -> 2,5-Diamino-6-(5-triphosphoryl-3,4-trihydroxy-2-oxopentyl)- amino-4-oxopyrimidine | cytosol | 3.5.4.16 | 0000000.0.peg.809 | -

Genes: 0000000.0.peg.809, 0000000.0.peg.602

Subsystem: TETRAHYDROBIOPTERIN METABOLISM